521393.3 (emmamglass/ProbioticsAndWomensHealth): Reactions with no subsystem
Organism: Actinomyces timonensis DSM 23838
87 reactions and 101 genes.
The model names genes by KEGG entries, such as aos:AXE84_11695. These are probably homologs, not this organism's own genes.

1. Aconitate Hydratase, Glyoxysome (rxn35518_c), EC 4.2.1.3
   Citrate ⇌ Isocitrate  (cytosol)
   Genes: aos:AXE84_11695

2. Pled (rxn26310_c), EC 2.7.7.65
   2 GTP ⇌ 2 PPi + cdiGMP + 2 H+  (cytosol)
   Genes: gba:J421_2715 or ade:Adeh_2393 or sulf:CAP31_05005 or pcay:FRD00_28285 or nap:C3L23_05350 or din:Selin_2550 or slac:SKTS_23530 or paco:AACT_2886 or hba:Hbal_1992 or cap:CLDAP_13880 or chel:AL346_19960 or mbu:Mbur_1899 or wsu:WS0344 or tjr:TherJR_1765 or pcay:FRD00_14370 or pdx:Psed_6431 or mtun:MTUNDRAET4_0861 or jas:FJQ89_27405

3. R05617_c (rxn31476_c)
   14 Farnesylfarnesylgeraniol + 37 1-4-Dihydroxy-2-naphthoate ⇌ 47 2dmmq7 + 27 CO2 + 14 PPi + 135 H+  (cytosol)
   Genes: actc:CHIBA101_0455

4. NADH:(quinone-acceptor) oxidoreductase (rxn06429_c), EC 1.6.5.2
   Vitamin K + NADH + H+ ⇌ Reduced Vitamin K + NAD  (cytosol)
   Genes: actc:CHIBA101_0413 or dat:HRM2_16600 or actc:CHIBA101_1301 or actz:CWT12_12260

5. N-Acetylmuramoyl-Ala amidohydrolase (rxn02875_c), EC 3.5.1.28
   N-Acetylmuramoyl-Ala + H2O ⇌ N-Acetyl-D-muramoate + L-Alanine  (cytosol)
   Genes: roc:HF520_02550 or ain:Acin_1215 or emt:CPZ25_009740 or micg:GJV80_20440 or sala:ESZ53_09815 or cth:Cthe_0605 or dpm:FNV33_04275

6. Protein biosynthesis (protein_rxn)
   0.5 L-Alanine + 0.25 L-Arginine + 0.5 L-Asparagine + 0.5 L-Aspartate + 0.05 L-Cysteine + 0.25 L-Glutamine + 0.5 L-Glutamate + 0.5 Glycine + 0.05 L-Histidine + 0.5 L-Isoleucine + 0.5 L-Leucine + 0.5 L-Lysine + 0.25 L-Methionine + 0.5 L-Phenylalanine + 0.25 L-Proline + 0.5 L-Serine + 0.5 L-Threonine + 0.05 L-Tryptophan + 0.25 L-Tyrosine + 0.5 L-Valine + H2O + 20 ATP → Protein biosynthesis + 20 ADP + 20 Phosphate  (cytosol)

7. Biomass Reaction (biomass_GmPos)
   0.4 Protein biosynthesis + 0.15 RNA transcription + 0.05 DNA replication + 0.05 Lipid + 0.2 Cell Wall polymer + 0.2 Cofactor Pool + 20 H2O + 20 ATP → Biomass + 20 ADP + 20 Phosphate  (cytosol)

8. 2-dehydro-L-idonate:NADP+ 5-oxidoreductase (rxn15833_c), EC 1.1.1.274
   2-Dehydro-D-galactonate + NADP ⇌ 2,5-diketo-D-gluconate + NADPH + H+  (cytosol)
   Genes: shy:SHJG_7798 or actc:CHIBA101_0967

9. UDP-glucose:ditrans,octacis-undecaprenyl-phosphate glucose phosphotransferase (rxn16485_c), EC 2.7.8.31
   (2Z,6Z,10Z,14Z,18Z,22Z,26Z,30Z,34E,38E)-3,7,11,15,19,23,27,31,35,39,43-undecamethyltetratetraconta-2,6,10,14,18,22,26,30,34,38,42-undecaen-1-yl phosphate + UDP-glucose ⇌ alpha-D-Glucopyranosyl-diphospho-ditrans,octacis-undecaprenol + UMP  (cytosol)
   Genes: xsa:SB85_04190 or psuw:WQ53_08570

10. R05659 (rxn15544_c)
   2-Inosose → D-2,3-Diketo 4-deoxy-epi-inositol + H2O  (cytosol)
   Genes: actc:CHIBA101_0661 or oac:Oscil6304_5531 or actc:CHIBA101_0674

11. [enzyme]-S-sulfanylcysteine:tRNA-uridine sulfurtransferase(ATP-hydrolysing) (rxn14132_c), EC 2.8.1.4
   tRNA uridine + C15812 + ATP ⇌ tRNA containing s2U + C15811 + PPi + AMP  (cytosol)
   Genes: actc:CHIBA101_0828

12. 4-(phosphonooxy)threonine:NAD oxidoreductase (rxn11663_c), EC 1.1.1.262
   NAD + 4-(Phosphonooxy)-threonine → NADH + CO2 + 3-Amino-2-oxopropyl phosphate  (cytosol)
   Genes: rhj:HZY79_12550

13. Melibiose Galactohydrolase (Glc-A) (rxn34775_c)
   H2O + Melibiose ⇌ Galactose + ALPHA-D-GLUCOSE  (cytosol)
   Genes: actp:B6G06_03075

14. B-Galactosidase (rxn29965_c), EC 3.2.1.108, 3.2.1.23
   D-Glucose + Galactose → LACT + H2O  (cytosol)
   Genes: actp:B6G06_00470

15. ATP:adenylylsulfate 3'-phosphotransferase (rxn03372_c), EC 2.7.1.25
   Adenylylselenate + ATP ⇌ 3'-Phosphoadenylylselenate + ADP + H+  (cytosol)
   Genes: bgz:XH91_06245 or cdq:BOQ54_18705 or rpa:RPA0753 or pmob:HG718_01310 or ctyk:CTK_C12920

16. Glucose 6-Phosphate Dehydrogenase (G6P-A) (rxn35355_c), EC 1.1.1.49
   6-O-phosphonato-alpha-D-glucopyranose + NADP ⇌ NADPH + H+ + 6-phospho-D-glucono-1-5-lactone  (cytosol)
   Genes: actc:CHIBA101_1233

17. Alpha-Amylase, Amy3, Putative / 1,4-Alpha-D-Glucan Glucanohydrolase, Putative (rxn31228_c), EC 3.2.1.1
   Starch ⇌ Dextrin  (cytosol)
   Genes: actc:CHIBA101_0820

18. (FeFe)-hydrogenase (rxn35454_c), EC 1.12.7.2, 1.12.99.-
   2 H+ + 2 Reducedferredoxin ⇌ H2 + 2 Oxidizedferredoxin  (cytosol)
   Genes: kpf:IX53_06785 or thg:TCELL_1277 or bih:BIP78_0246

19. E 4 Hydroxy 3 Methylbut 2 En 1 Yl Diphosphate Oxidized Ferredoxin Oxidoreductase Hydrating (rxn31548_c)
   10 H+ + 5 2-C-methyl-D-erythritol2-4-cyclodiphosphate + 2 Reducedferredoxin ⇌ 5 H2O + 5 1-Hydroxy-2-methyl-2-butenyl 4-diphosphate + 2 Oxidizedferredoxin  (cytosol)

20. rxn41598_c, EC 1.18.6.2
   12 Reduced-ferredoxins + 40 H2O + 40 ATP + N2 ⇌ 12 Oxidized-ferredoxins + 40 ADP + 40 Phosphate + 2 NH3 + 26 H+ + 3 H2  (cytosol)

21. CTP:tRNA cytidylyltransferase (rxn16221_c), EC 2.7.7.72
   tRNA with a 3' cytidine + CTP ⇌ tRNA with a 3' CC + PPi + H+  (cytosol)
   Genes: bhy:BHWA1_01411

22. ATP:tRNA adenylyltransferase (rxn16223_c), EC 2.7.7.72
   tRNA with a 3' CC + ATP ⇌ tRNA with a 3' CCA end + PPi + H+  (cytosol)
   Genes: bhy:BHWA1_01411

23. ATP:N-acetyl-D-glucosamine 1-phosphotransferase (rxn15882_c), EC 2.7.1.162
   N-Acetyl-beta-D-glucosamine + ATP ⇌ 2-acetamido-2-deoxy-1-O-phosphonato-alpha-D-glucopyranose + ADP + H+  (cytosol)
   Genes: pacd:EGX94_02510 or mro:MROS_1678

24. dTDPglucose 4-epimerase (rxn32605_c), EC 5.1.3.2
   dTDPglucose ⇌ dTDP-galactose  (cytosol)
   Genes: actc:CHIBA101_2008 or taz:TREAZ_1406

25. 3'(2'),5'-BISPHOSPHATE-NUCLEOTIDASE-RXN (rxn32810_c), EC 3.1.3.7
   Adenosine 3-5-bisphosphate + H2O → Phosphate + AMP  (cytosol)
   Genes: kst:KSMBR1_2007 or actp:B6G06_06440 or dal:Dalk_2742

26. Monocarboxylic acid amide amidohydrolase (rxn06522_c), EC 3.5.1.4
   Monocarboxylic acid amide + H2O ⇌ NH3 + Carboxylic acid  (cytosol)
   Genes: lagg:B0E33_10030 or vei:Veis_0353

27. Acylphosphatase (rxn34191_c), EC 3.6.1.7
   H2O + 1,3-Bisphospho-D-glycerate → Phosphate + H+ + 3-Phosphoglycerate  (cytosol)
   Genes: actp:B6G06_06550

28. Cyanoglycoside glucohydrolase (rxn32425_c), EC 3.2.1.21
   Cyanoglycoside + H2O ⇌ Cyanohydrin + D-Glucose  (cytosol)
   Genes: now:GBF35_11770 or noa:BKM31_32915 or actp:B6G06_05780

29. Protein N6 Octanoyl Lysine Sulfur Sulfurtransferase (rxn31528_c)
   2 S + Protein N6-(octanoyl)lysine + S-Adenosyl-L-methionine ⇌ Protein N6-(lipoyl)lysine + L-Methionine + H+ + 5'-Deoxyadenosine  (cytosol)
   Genes: actc:CHIBA101_1394

30. Fructokinase (rxn33497_c), EC 2.7.1.1, 2.7.1.4
   ATP + D-Fructose ⇌ ADP + H+ + D-fructose-6-phosphate  (cytosol)
   Genes: actp:B6G06_01315

31. 1.3.1.10-RXN (rxn37889_c), EC 1.3.1.104, 1.3.1.39
   Acyl-[acyl-carrier protein] + NADP ⇌ trans-2,3-Dehydroacyl-[acyl-carrier protein] + NADPH + H+  (cytosol)
   Genes: caba:SBC2_30110

32. O3-Acetyl-L-serine acetate-lyase (adding hydrogen sulfide) (rxn33241_c), EC 2.5.1.47, 2.5.1.49
   O-Acetyl-L-serine + H2S2O3 + trdrd ⇌ Acetate + H+ + Sulfite + L-Cysteine + trdox  (cytosol)
   Genes: actc:CHIBA101_1800 or actp:B6G06_01525

33. O-Succinylhomoserine (Thiol)-Lyase (rxn32907_c), EC 2.5.1.48
   L-Cysteine + O-Succinyl-L-homoserine → Cystathionine + Succinate + H+  (cytosol)
   Genes: actc:CHIBA101_0102

34. protoporphyrinogen oxidase (anaerobic) (rxn09180_c), EC 1.3.3.4
   3 Fumarate + ProtoporphyrinogenIX ⇌ 3 Succinate + Protoporphyrin  (cytosol)

35. biotin carboxylase (rxn34708_c), EC 6.3.4.14
   Holo-[carboxylase] + ATP + H2CO3 ⇌ Carboxybiotin-carboxyl-carrier protein + ADP + Phosphate + H+  (cytosol)
   Genes: actc:CHIBA101_1281 or mmar:MODMU_0143

36. Reduced-Riboflavin:Nad+ Oxidoreductase (rxn08521_c), EC 1.5.1.30, 1.5.1.41
   NADH + 2 H+ + Riboflavin ⇌ Reduced riboflavin + NAD  (cytosol)
   Genes: lam:LA2_10110

37. Fadh2:Nad+ Oxidoreductase (rxn08458_c), EC 1.5.1.37
   NADH + FAD + H+ ⇌ NAD + FADH2  (cytosol)
   Genes: lam:LA2_10110

38. Dolichyl-phosphate-D-mannose:protein O-D-mannosyltransferase (rxn11590_c), EC 2.4.1.109
   Protein serine + Dolichyl phosphate D-mannose ⇌ O-D-Mannosylprotein + H+ + Dolichyl phosphate  (cytosol)
   Genes: actc:CHIBA101_2188

39. Purine-Nucleoside:Phosphate Ribosyltransferase (rxn01684_c), EC 2.4.2.1
   Purine + Ribose 1-phosphate → Nebularine + Phosphate  (cytosol)
   Genes: actp:B6G06_00570 or asla:NCTC11923_01612

40. GDP-mannose:GlcA-beta-(1->2)-D-Man-alpha-(1->3)-D-Glc-beta-(1->4)-D-Glc-alpha-1-diphospho-ditrans,octacis-undecaprenol 4-beta-mannosyltransferase (rxn16582_c), EC 2.4.1.251
   D-GlcA-beta-(1->2)-D-Man-alpha-(1->3)-D-Glc-beta-(1->4)-D-Glc-alpha-1-diphospho-ditrans,octacis-undecaprenol + GDP-mannose ⇌ D-Man-beta-(1,4)- GlcA-beta-(1,2)-D-Man-alpha-(1,3)-D-Glc-beta-(1,4)-Glc-alpha-1-diphosphoundecaprenol + GDP  (cytosol)
   Genes: moy:CVS54_00661 or mik:FOE78_04005

41. rxn03282 (rxn03282_c), EC 1.1.1.1
   5beta-Cholestane-3alpha,7alpha,26-triol + NAD ⇌ 3alpha,7alpha-Dihydroxy-5beta-cholestan-26-al + NADH + H+  (cytosol)
   Genes: lca:LSEI_2787 or blf:BLIF_0541

42. 2-Methyl-3-oxopropanoate:NAD+ oxidoreductase (CoA-propanoylating) (rxn00671_c), EC 1.2.1.27
   3-Oxo-2-methylpropanoate + NAD + CoA ⇌ NADH + CO2 + Propionyl-CoA  (cytosol)
   Genes: actc:CHIBA101_0673

43. Atp:L-Selenomethione S-Adenosyltransferase (rxn03264_c), EC 2.5.1.6
   Selenomethionine + H2O + ATP ⇌ Se-Adenosylselenomethionine + Phosphate + PPi + H+  (cytosol)
   Genes: actp:B6G06_04355

44. Geranylgeranyl Reductase (rxn31424_c)
   Geranylgeranyl diphosphate + NADPH + 5 H+ ⇌ NADP + Phytyl diphosphate  (cytosol)
   Genes: abaw:D5400_05075

45. 6-Phospho-Beta-D-Glucosyl-(1->4)-D-Glucose 6-Phosphoglucohydrolase (rxn15078_c), EC 3.2.1.86
   cellobiose 6-phoshate + H2O ⇌ beta-D-Glucose + beta-D-Glucose 6-phosphate  (cytosol)
   Genes: actc:CHIBA101_1197

46. acetyl-CoA:phosphinothricin N-acetyltransferase (rxn15875_c), EC 2.3.1.183
   L-2-Amino-4-(hydroxymethylphosphinyl)butanoate + Acetyl-CoA ⇌ N-Acetylphinothricin + CoA + H+  (cytosol)
   Genes: sfa:Sfla_3685

47. Udp Glucose Nad 6 Oxidoreductase (rxn31394_c)
   H2O + NAD + UDP-glucose → NADH + 4 H+ + UDPglucuronate  (cytosol)
   Genes: actp:B6G06_02510

48. (S)-2-Acetolactate pyruvate-lyase (carboxylating) (rxn34626_c), EC 2.2.1.6
   Pyruvate + 2-Hydroxyethyl-ThPP ⇌ TPP + (2S)-2-hydroxy-2-methyl-3-oxobutanoate  (cytosol)
   Genes: actc:CHIBA101_1709 or actc:CHIBA101_1708

49. (S)-2-Aceto-2-hydroxybutanoate pyruvate-lyase (carboxylating) (rxn31792_c), EC 2.2.1.6
   2-Oxobutyrate + 2-Hydroxyethyl-ThPP ⇌ TPP + 2-Aceto-2-hydroxybutanoate  (cytosol)
   Genes: actc:CHIBA101_1709 or actc:CHIBA101_1708

50. 2-Acetolactate pyruvate-lyase (carboxylating) (rxn33391_c), EC 2.2.1.6
   Pyruvate + 2-Hydroxyethyl-ThPP ⇌ TPP + ALCTT  (cytosol)
   Genes: actc:CHIBA101_1709 or actc:CHIBA101_1708

51. Dihydrolipoamide Dehydrogenase (rxn38078_c), EC 1.8.1.4
   Dihydrolipoamide + NAD ⇌ NADH + H+ + Lipoamide  (cytosol)
   Genes: actp:B6G06_03980 or hae:halTADL_2144

52. PYRUVATEDECARB-RXN (rxn38276_c), EC 1.2.4.1
   Lipoamide + Pyruvate + H+ → S-Acetyldihydrolipoamide + CO2  (cytosol)
   Genes: actc:CHIBA101_1422

53. Histidinol dehydrogenase (rxn28381_c), EC 1.1.1.23
   H2O + 2 NAD + L-Histidinol ⇌ 2 NADH + 3 H+ + L-Histidine  (cytosol)
   Genes: actp:B6G06_05585

54. Sodium Pump (rxn18910_c), EC 3.6.3.9, 7.2.2.l
   H2O [extracellular] + 3 Na+ [extracellular] + ATP [cytosol] + 2 K+ [extracellular] ⇌ 2 K+ [cytosol] + 3 Na+ [cytosol] + ADP [cytosol] + Phosphate [cytosol] + H+ [cytosol]

55. Teichoic acid biosynthesis (teichoicacid_rxn)
   N-Acetyl-beta-D-mannosaminyl-1,4-N-acetyl-D- glucosaminyldiphosphoundecaprenol + CDPglycerol → Teichoic acid + CMP  (cytosol)

56. Gram positive cell wall biosynthesis (GmPos_cellwall)
   0.05 Teichoic acid + 1.5 generic peptidoglycan (mass) → Cell Wall polymer  (cytosol)

57. myristoyl-UDP-glucosyltransferase (monoglucosyl) (rxn10281_c)
   1,2-Diacyl-sn-glycerol ditetradecanoyl + UDP-glucose ⇌ UDP + Monoglucosyl-1,2 dimyristoylglycerol  (cytosol)

58. Lipid composition (lipid_rxn)
   0.005 Phosphatidylglycerophosphate ditetradecanoyl + 0.005 Phosphatidylglycerophosphate dihexadecanoyl + 0.005 Phosphatidylglycerol dioctadecanoyl + 0.005 Diglucosyl-1,2 dipalmitoylglycerol + 0.005 Diglucosyl-1,2 dimyristoylglycerol + 0.005 Monoglucosyl-1,2 dipalmitoylglycerol + 0.005 Monoglucosyl-1,2 dimyristoylglycerol → Lipid  (cytosol)

59. myristoyl-UDP-glucosyltransferase (diglucosyl) (rxn10272_c)
   UDP-glucose + Monoglucosyl-1,2 dimyristoylglycerol ⇌ UDP + Diglucosyl-1,2 dimyristoylglycerol  (cytosol)

60. diacylglycerol kinase (n-C16:0) (rxn34879_c), EC 2.7.1.107
   1,2-Diacyl-sn-glycerol dihexadecanoyl + ATP ⇌ ADP + 1,2-dihexadecanoyl-sn-glycerol 3-phosphate  (cytosol)

61. Phospholipase A1 (phosphatidate, n-C16:0) (periplasm) (rxn09126_c), EC 3.1.1.32
   1,2-dihexadecanoyl-sn-glycerol 3-phosphate + H2O ⇌ H+ + Palmitate + 2-hexadecanoyl-sn-glycerol 3-phosphate  (cytosol)

62. Lysophospholipase L2 (2-acylglycerophosphotidate, n-C16:0) (rxn08820_c), EC 3.1.1.5
   2-hexadecanoyl-sn-glycerol 3-phosphate + H2O ⇌ 2 H+ + Glycerol-3-phosphate + Palmitate  (cytosol)

63. Phosphatidylglycerol synthase (n-C16:0) (rxn09111_c), EC 2.7.8.5
   CDP-1,2-dihexadecanoylglycerol + Glycerol-3-phosphate ⇌ CMP + Phosphatidylglycerophosphate dihexadecanoyl  (cytosol)

64. Lysophospholipase L1 (2-acylglycerophosphotidate, n-C18:0) (periplasm) (rxn08801_c), EC 3.1.1.5
   1-octadecanoyl-sn-glycerol 3-phosphate + H2O ⇌ ocdca + H+ + Glycerol-3-phosphate  (cytosol)

65. glycerol-3-phosphate acyltransferase (C14:0) (rxn08547_c), EC 2.3.1.15
   Glycerol-3-phosphate + Myristoyl-ACP ⇌ ACP + 1-tetradecanoyl-sn-glycerol 3-phosphate  (cytosol)

66. 1-tetradecanoyl-sn-glycerol 3-phosphate O-acyltransferase (n-C14:0) (rxn08084_c), EC 2.3.1.51
   1-tetradecanoyl-sn-glycerol 3-phosphate + H+ + Myristoyl-ACP ⇌ 1,2-ditetradecanoyl-sn-glycerol 3-phosphate + ACP  (cytosol)

67. diacylglycerol kinase (n-C14:0) (rxn08295_c), EC 2.7.1.107
   ATP + 1,2-Diacyl-sn-glycerol ditetradecanoyl ⇌ ADP + 1,2-ditetradecanoyl-sn-glycerol 3-phosphate  (cytosol)

68. CDP-Diacylglycerol pyrophostatase (n-C14:0) (rxn08200_c), EC 3.6.1.26
   CDP-1,2-ditetradecanoylglycerol + H2O ⇌ CMP + H+ + 1,2-ditetradecanoyl-sn-glycerol 3-phosphate  (cytosol)

69. Phosphatidylglycerol synthase (n-C14:0) (rxn09109_c), EC 2.7.8.5
   Glycerol-3-phosphate + CDP-1,2-ditetradecanoylglycerol ⇌ CMP + Phosphatidylglycerophosphate ditetradecanoyl  (cytosol)

70. Phospholipase A2 (phosphatidate, n-C18:0) (periplasm) (rxn09149_c), EC 3.1.1.4
   H2O + 1,2-dioctadecanoyl-sn-glycerol 3-phosphate ⇌ 2 H+ + ocdca + 1-octadecanoyl-sn-glycerol 3-phosphate  (cytosol)

71. CDP-Diacylglycerol pyrophostatase (n-C16:0) (rxn08202_c), EC 3.6.1.26
   CDP-1,2-dihexadecanoylglycerol + H2O ⇌ CMP + H+ + 1,2-dihexadecanoyl-sn-glycerol 3-phosphate  (cytosol)

72. RXN-10033 (rxn20819_c)
   NH3 + H+ + 5-Dehydroquinate → 4 H2O + ABEE  (cytosol)

73. Cofactor Pool (cofactor_rxn)
   0.005 BIOT + 0.005 PAN + 0.005 Pyridoxol + 0.005 Folate + 0.005 Nicotinamide + 0.005 ABEE + 0.005 Riboflavin + 0.005 Thiamin + 0.005 Co2+ + 0.005 Mn2+ + 0.005 Mg + 0.005 Na+ + 0.005 Ca2+ + 0.005 Fe2+ + 0.005 K+ + 0.005 Cl- + 0.005 Acetyl-CoA + 0.0005 CoA + 0.0005 FAD + 0.005 NAD + 0.005 NADH + 0.005 NADP + 0.005 NADPH + 0.005 ATP + 0.005 ADP + 0.5 Phosphate + 0.005 PPi + 0.005 GTP + 0.005 GDP → Cofactor Pool  (cytosol)

74. rxn11036 (rxn11036_c)
   H2O + ATP + CO2 + Dimethylacryloyl-CoA → ADP + Phosphate + 2 H+ + 3-Methylglutaconyl-CoA  (cytosol)

75. Peptidoglycan synthesis (peptidoglycan_rxn)
   Undecaprenyl-diphospho-N-acetylmuramoyl-(N-acetylglucosamine)-L-alanyl-gamma-D-glutamyl-L-lysyl-D-alanyl-D-alanine + Undecaprenyl-diphospho-N-acetylmuramoyl--N-acetylglucosamine-L-ala-D-glu-meso-2-6-diaminopimeloyl-D-ala-D-ala + 4 ATP + H2O → generic peptidoglycan (mass) + Bactoprenyl diphosphate + 0.5 D-Alanine + 4 ADP + 4 Phosphate  (cytosol)

76. Acetyl-Coa:Malonyl-Coa C-Acetyltransferase (Decarboxylating) (rxn16368_c), EC 2.3.1.194
   Acetyl-CoA + H+ + Malonyl-CoA ⇌ CoA + CO2 + Acetoacetyl-CoA  (cytosol)

77. DNA replication (dna_rxn)
   dATP + 0.5 dCTP + TTP + 0.5 dGTP + 4 ATP + H2O → DNA replication + 4 ADP + 4 Phosphate + PPi  (cytosol)

78. B-Ketoacyl Synthetase (Octadecanoate) (rxn10029_c)
   16 NADPH + Acetyl-CoA + 23 H+ + 8 Malonyl-CoA → 7 H2O + 16 NADP + 9 CoA + 8 CO2 + ocdca  (cytosol)

79. palmitoyl-UDP-glucosyltransferase (monoglucosyl) (rxn10280_c)
   UDP-glucose + 1,2-Diacyl-sn-glycerol dihexadecanoyl ⇌ UDP + Monoglucosyl-1,2 dipalmitoylglycerol  (cytosol)

80. palmitoyl-UDP-glucosyltransferase (diglucosyl) (rxn10271_c)
   UDP-glucose + Monoglucosyl-1,2 dipalmitoylglycerol ⇌ UDP + Diglucosyl-1,2 dipalmitoylglycerol  (cytosol)

81. alcohol dehydrogenase [NAD(P)+] (rxn35958_c), EC 1.1.1.71
   Fenchyl alcohol + NAD + H+ ⇌ NADH + (R)-(+)-Citronellal  (cytosol)

82. Aldehyde Dehydrogenase [Nad(P)+] (rxn36480_c), EC 1.2.1.5
   (R)-(+)-Citronellal + H2O + NAD ⇌ Decanoate + NADH  (cytosol)

83. RNA transcription (rna_rxn)
   0.5 CTP + 0.5 UTP + 2 ATP + 0.5 GTP + H2O → RNA transcription + 2 ADP + 2 Phosphate + PPi  (cytosol)

84. Nitrite:(acceptor) oxidoreductase (rxn14173_c), EC 1.7.99.4
   Nitrite + 2 Cytochrome c3+ + H2O ⇌ 2 Cytochrome c2+ + Nitrate + 3 H+  (cytosol)
   Genes: actc:CHIBA101_1896 or actp:B6G06_07390 or mtu:Rv1736c or csz:CSSP291_07365 or actc:CHIBA101_1897 or actp:B6G06_07405

85. Cytochrome C Oxidase (rxn33884_c), EC 1.7.2.1, 1.9.3.1
   O2 + 4 H+ + 4 Cytochrome c2+ ⇌ 2 H2O + 4 Cytochrome c3+  (cytosol)
   Genes: hhy:Halhy_4875

86. cardiolipin hydrolase (periplasm, n-C18:0) (rxn08224_c)
   cardiolipin tetraoctadecanoyl + H2O ⇌ 1,2-dioctadecanoyl-sn-glycerol 3-phosphate + Phosphatidylglycerol dioctadecanoyl  (cytosol)

87. cardiolipin synthase (periplasmic, n-C18:0) (rxn08231_c)
   2 Phosphatidylglycerol dioctadecanoyl ⇌ Glycerol + cardiolipin tetraoctadecanoyl  (cytosol)

Genes: aos:AXE84_11695, gba:J421_2715, ade:Adeh_2393, sulf:CAP31_05005, pcay:FRD00_28285, nap:C3L23_05350, din:Selin_2550, slac:SKTS_23530, paco:AACT_2886, hba:Hbal_1992, cap:CLDAP_13880, chel:AL346_19960, mbu:Mbur_1899, wsu:WS0344, tjr:TherJR_1765, pcay:FRD00_14370, pdx:Psed_6431, mtun:MTUNDRAET4_0861, jas:FJQ89_27405, actc:CHIBA101_0455, actc:CHIBA101_0413, dat:HRM2_16600, actc:CHIBA101_1301, actz:CWT12_12260, roc:HF520_02550, ain:Acin_1215, emt:CPZ25_009740, micg:GJV80_20440, sala:ESZ53_09815, cth:Cthe_0605, dpm:FNV33_04275, shy:SHJG_7798, actc:CHIBA101_0967, xsa:SB85_04190, psuw:WQ53_08570, actc:CHIBA101_0661, oac:Oscil6304_5531, actc:CHIBA101_0674, actc:CHIBA101_0828, rhj:HZY79_12550, actp:B6G06_03075, actc:CHIBA101_1896, actp:B6G06_07390, mtu:Rv1736c, csz:CSSP291_07365, actc:CHIBA101_1897, actp:B6G06_07405, bgz:XH91_06245, cdq:BOQ54_18705, rpa:RPA0753, pmob:HG718_01310, ctyk:CTK_C12920, actc:CHIBA101_1233, actc:CHIBA101_0820, kpf:IX53_06785, thg:TCELL_1277, bih:BIP78_0246, bhy:BHWA1_01411, pacd:EGX94_02510, mro:MROS_1678, actc:CHIBA101_2008, taz:TREAZ_1406, kst:KSMBR1_2007, actp:B6G06_06440, dal:Dalk_2742, lagg:B0E33_10030, vei:Veis_0353, actp:B6G06_06550, now:GBF35_11770, noa:BKM31_32915, actp:B6G06_05780, actc:CHIBA101_1394, actp:B6G06_01315, caba:SBC2_30110, actc:CHIBA101_1800, actp:B6G06_01525, actc:CHIBA101_1281, mmar:MODMU_0143, actp:B6G06_00470, lam:LA2_10110, actc:CHIBA101_2188, actc:CHIBA101_0102, actp:B6G06_00570, asla:NCTC11923_01612, moy:CVS54_00661, mik:FOE78_04005, lca:LSEI_2787, blf:BLIF_0541, actc:CHIBA101_0673, actc:CHIBA101_1422, actp:B6G06_04355, abaw:D5400_05075, actc:CHIBA101_1197, sfa:Sfla_3685, actp:B6G06_02510, actc:CHIBA101_1709, actc:CHIBA101_1708, actp:B6G06_03980, hae:halTADL_2144, actp:B6G06_05585, hhy:Halhy_4875